Transport in an organism or community that the file does not name (part 42 of 70)
Subsystem of HepG2_ecModel_batch_MEM (SysBioChalmers/EnzymeConstrained_humanModels), a genome-scale metabolic model of an organism or community that the file does not name. It holds 16366 reactions and 2060 genes.
The model file names no subsystems; reactions are grouped by the subsystem or pathway that their identifiers have in BiGG, VMH, KEGG or MetaCyc, so a group may be only a fragment of its pathway.

- 0.00574384 prot_Q92523 [extracellular] + pmet_HMR_2730 [cytosol] → CoA [cytosol] + docosahexaenoylcarnitine [cytosol]. (No2), no gene assigned.
- 0.00574384 prot_Q92523 [extracellular] + pmet_HMR_2733 [cytosol] → (11Z,14Z,17Z)-eicosatrienoylcarnitine [cytosol] + CoA [cytosol]. (No2), no gene assigned.
- 0.00574384 prot_Q92523 [extracellular] + pmet_HMR_2736 [cytosol] → 13,16,19-docosatrienoylcarnitine [cytosol] + CoA [cytosol]. (No2), no gene assigned.
- 0.00574384 prot_Q92523 [extracellular] + pmet_HMR_2739 [cytosol] → 10,13,16,19-docosatetraenoylcarnitine [cytosol] + CoA [cytosol]. (No2), no gene assigned.
- 0.00574384 prot_Q92523 [extracellular] + pmet_HMR_2742 [cytosol] → L-carnitine [cytosol] + linoleoyl-CoA [cytosol]. (No2), no gene assigned.
- 0.00574384 prot_Q92523 [extracellular] + pmet_HMR_2746 [cytosol] → gamma-linolenoyl-CoA [cytosol] + L-carnitine [cytosol]. (No2), no gene assigned.
- 0.00574384 prot_Q92523 [extracellular] + pmet_HMR_2752 [cytosol] → dihomo-gamma-linolenoyl-CoA [cytosol] + L-carnitine [cytosol]. (No2), no gene assigned.
- 0.00574384 prot_Q92523 [extracellular] + pmet_HMR_2755 [cytosol] → arachidonyl-CoA [cytosol] + L-carnitine [cytosol]. (No2), no gene assigned.
- 0.00574384 prot_Q92523 [extracellular] + pmet_HMR_2759 [cytosol] → CoA [cytosol] + ocosatetraenoylcarnitine [cytosol]. (No2), no gene assigned.
- 0.00574384 prot_Q92523 [extracellular] + pmet_HMR_2762 [cytosol] → (4Z,7Z,10Z,13Z,16Z)-docosapentaenoylcarnitine [cytosol] + CoA [cytosol]. (No2), no gene assigned.
- 33.5822 prot_pool [peroxisome] → prot_Q92535 [extracellular]. draw_prot_Q92535, encoded by PIGC.
- pmet_HMR_8379 [cytosol] + 0.000298686 prot_Q92535 [extracellular] → N-acetyl-D-glucosaminylphosphatidylinositol [cytosol] + UDP [cytosol]. (No3), no gene assigned.
- 0.000298686 prot_Q92535 [extracellular] + pmet_HMR_7185 [endoplasmic reticulum] → N-acetyl-D-glucosaminylphosphatidylinositol [endoplasmic reticulum] + UDP [endoplasmic reticulum]. (No3), no gene assigned.
- 99.3984 prot_pool [peroxisome] → prot_Q92539 [extracellular]. draw_prot_Q92539, encoded by LPIN2.
- pmet_HMR_0746 [cytosol] + 7.84683e-07 prot_Q92539 [extracellular] → Pi [cytosol] + sphinganine [cytosol]. (No2), no gene assigned.
- 7.84683e-07 prot_Q92539 [extracellular] + pmet_HMR_0767 [cytosol] → ceramide pool [cytosol] + Pi [cytosol]. (No2), no gene assigned.
- 7.84683e-07 prot_Q92539 [extracellular] + pmet_HMR_0775 [cytosol] → Pi [cytosol] + sphingosine [cytosol]. (No2), no gene assigned.
- 7.84683e-07 prot_Q92539 [extracellular] + pmet_HMR_0596 [cytosol] → 1,2-diacylglycerol-LD-TAG pool [cytosol] + Pi [cytosol]. (No2), no gene assigned.
- 7.84683e-07 prot_Q92539 [extracellular] + pmet_HMR_0597 [cytosol] → 1,2-diacylglycerol-LD-PC pool [cytosol] + Pi [cytosol]. (No2), no gene assigned.
- 7.84683e-07 prot_Q92539 [extracellular] + pmet_HMR_0598 [cytosol] → 1,2-diacylglycerol-LD-PE pool [cytosol] + Pi [cytosol]. (No2), no gene assigned.
- 7.84683e-07 prot_Q92539 [extracellular] + pmet_HMR_0599 [cytosol] → 1,2-diacylglycerol-LD-PS pool [cytosol] + Pi [cytosol]. (No2), no gene assigned.
- 7.84683e-07 prot_Q92539 [extracellular] + pmet_HMR_0600 [cytosol] → 1,2-diacylglycerol-LD-PI pool [cytosol] + Pi [cytosol]. (No2), no gene assigned.
- 7.84683e-07 prot_Q92539 [extracellular] + pmet_HMR_0601 [cytosol] → 1,2-diacylglycerol-LD-SM pool [cytosol] + Pi [cytosol]. (No2), no gene assigned.
- 7.84683e-07 prot_Q92539 [extracellular] + pmet_HMR_0602 [cytosol] → 1,2-diacylglycerol-bile-PC pool [cytosol] + Pi [cytosol]. (No2), no gene assigned.
- 7.84683e-07 prot_Q92539 [extracellular] + pmet_HMR_7598 [cytosol] → 1-alkyl-2-acylglycerol [cytosol] + Pi [cytosol]. (No2), no gene assigned.
- 50.2352 prot_pool [peroxisome] → prot_Q92551 [extracellular]. draw_prot_Q92551, encoded by IP6K1.
- pmet_HMR_7652 [cytosol] + 0.00925926 prot_Q92551 [extracellular] → 5-pp-inspP5 [cytosol] + ADP [cytosol]. (No4), no gene assigned.
- 0.00925926 prot_Q92551 [extracellular] + pmet_HMR_7654 [nucleus] → myo-inositol-hexakisphosphate [nucleus] + Pi [nucleus]. (No4), no gene assigned.
- 0.00925926 prot_Q92551 [extracellular] + pmet_HMR_8835 [cytosol] → 1D-myo-inositol-1,3,4,5,6-pentakisphosphate [cytosol] + Pi [cytosol] + PPi [cytosol]. (No4), no gene assigned.
- 0.00925926 prot_Q92551 [extracellular] + pmet_HMR_8836 [nucleus] → 1D-myo-inositol-1,3,4,5,6-pentakisphosphate [nucleus] + Pi [nucleus] + PPi [nucleus]. (No4), no gene assigned.
- 103.634 prot_pool [peroxisome] → prot_Q92562 [extracellular]. draw_prot_Q92562, encoded by FIG4.
- pmet_HMR_6545 [cytosol] + 2.86074e-07 prot_Q92562 [extracellular] → 1-phosphatidyl-1D-myo-inositol-3-phosphate [cytosol] + Pi [cytosol]. (No6), no gene assigned.
- 2.86074e-07 prot_Q92562 [extracellular] + pmet_HMR_6547 [cytosol] → PI pool [cytosol] + Pi [cytosol]. (No6), no gene assigned.
- 2.86074e-07 prot_Q92562 [extracellular] + pmet_HMR_6557 [cytosol] → 1-phosphatidyl-1D-myo-inositol-3,4-bisphosphate [cytosol] + Pi [cytosol]. (No6), no gene assigned.
- 2.86074e-07 prot_Q92562 [extracellular] + pmet_HMR_6591 [cytosol] → 1-phosphatidyl-1D-myo-inositol-5-phosphate [cytosol] + Pi [cytosol]. (No6), no gene assigned.
- 54.4478 prot_pool [peroxisome] → prot_Q92569 [extracellular]. draw_prot_Q92569, encoded by PIK3R3.
- pmet_HMR_6555 [cytosol] + 1.73611 prot_Q92569 [extracellular] → ADP [cytosol] + phosphatidylinositol-3,4,5-trisphosphate [cytosol]. (No3), no gene assigned.
- 43.0889 prot_pool [peroxisome] → prot_Q92604 [extracellular]. draw_prot_Q92604, encoded by LPGAT1.
- pmet_HMR_1088 [cytosol] + 9.4162e-06 prot_Q92604 [extracellular] → acetyl-CoA [cytosol] + leukotriene E4 [cytosol]. (No18), no gene assigned.
- 9.4162e-06 prot_Q92604 [extracellular] + pmet_HMR_1091 [nucleus] → acetyl-CoA [nucleus] + leukotriene E4 [nucleus]. (No18), no gene assigned.
- 7.21501e-06 prot_Q92604 [extracellular] + pmet_HMR_1088_REV [cytosol] → CoA [cytosol] + N-acetyl-LTE4 [cytosol]. (reversible) (No18), no gene assigned.
- 7.21501e-06 prot_Q92604 [extracellular] + pmet_HMR_1091_REV [nucleus] → CoA [nucleus] + N-acetyl-LTE4 [nucleus]. (reversible) (No18), no gene assigned.
- 140.502 prot_pool [peroxisome] → prot_Q92620 [extracellular]. draw_prot_Q92620, encoded by DHX38.
- pmet_HMR_6916 [mitochondria] + 1.25125e-05 prot_Q92620 [extracellular] → ATP [mitochondria] + 4 H+ [mitochondria] + H2O [mitochondria]. (No80), no gene assigned.
- 227.92 prot_pool [peroxisome] → prot_Q92621 [extracellular]. draw_prot_Q92621, encoded by NUP205.
- pmet_HMR_7796 [cytosol] + 7.01459e-10 prot_Q92621 [extracellular] → UTP [nucleus]. (No20), no gene assigned.
- 7.01459e-10 prot_Q92621 [extracellular] + pmet_HMR_7796_REV [nucleus] → UTP [cytosol]. (reversible) (No20), no gene assigned.
- 66.6512 prot_pool [peroxisome] → prot_Q92630 [extracellular]. draw_prot_Q92630, encoded by DYRK2.
- pmet_HMR_7617 [cytosol] + 5.29101e-05 prot_Q92630 [extracellular] → tyrosine-phosphate [cytosol] + ADP [cytosol]. (No29), no gene assigned.
- 5.29101e-05 prot_Q92630 [extracellular] + pmet_HMR_9577 [cytosol] → ADP [cytosol] + phosphoprotein [cytosol]. (No124), no gene assigned.
- 45.2514 prot_pool [peroxisome] → prot_Q92643 [extracellular]. draw_prot_Q92643, encoded by PIGK.
- pmet_HMR_8402 [endoplasmic reticulum] + 7.01459e-10 prot_Q92643 [extracellular] → em2emgacpail [endoplasmic reticulum] + gpi [endoplasmic reticulum]. (No4), no gene assigned.
- 7.01459e-10 prot_Q92643 [extracellular] + pmet_HMR_8404 [endoplasmic reticulum] → gpi [endoplasmic reticulum] + gpi [endoplasmic reticulum]. (No4), no gene assigned.
- 7.01459e-10 prot_Q92643 [extracellular] + pmet_HMR_8406 [endoplasmic reticulum] → gpi [endoplasmic reticulum] + m3gacpail [endoplasmic reticulum]. (No4), no gene assigned.
- 7.01459e-10 prot_Q92643 [extracellular] + pmet_HMR_8407 [endoplasmic reticulum] → gpi [endoplasmic reticulum] + mem2emgacpail [endoplasmic reticulum]. (No4), no gene assigned.
- 50.126 prot_pool [peroxisome] → prot_Q92685 [extracellular]. draw_prot_Q92685, encoded by ALG3.
- dolichyl-phosphate-D-mannose [endoplasmic reticulum] + G00006 [endoplasmic reticulum] + 5.08751e-08 prot_Q92685 [extracellular] → dolichyl-phosphate [endoplasmic reticulum] + G10595 [endoplasmic reticulum]. (No1), encoded by ALG3.
- dolichyl-phosphate-D-mannose [endoplasmic reticulum] + G10595 [endoplasmic reticulum] + 5.08751e-08 prot_Q9H6U8 [extracellular] → dolichyl-phosphate [endoplasmic reticulum] + G10596 [endoplasmic reticulum]. (No1), encoded by ALG9.
- dolichyl-phosphate-D-mannose [endoplasmic reticulum] + G10596 [endoplasmic reticulum] + 5.08751e-08 prot_Q9BV10 [extracellular] → dolichyl-phosphate [endoplasmic reticulum] + G10597 [endoplasmic reticulum]. (No1), encoded by ALG12.
- dolichyl-phosphate-D-mannose [endoplasmic reticulum] + G10597 [endoplasmic reticulum] + 5.08751e-08 prot_Q9H6U8 [extracellular] → dolichyl-phosphate [endoplasmic reticulum] + G00007 [endoplasmic reticulum]. (No1), encoded by ALG9.
- 162.422 prot_pool [peroxisome] → prot_Q92729 [extracellular]. draw_prot_Q92729, encoded by PTPRU.
- pmet_HMR_7618 [cytosol] + 1.07666e-06 prot_Q92729 [extracellular] → L-tyrosine [cytosol] + Pi [cytosol]. (No1), no gene assigned.
- 34.9786 prot_pool [peroxisome] → prot_Q92781 [extracellular]. draw_prot_Q92781, encoded by RDH5.
- pmet_HMR_6631 [cytosol] + 2.24014e-09 prot_Q92781 [extracellular] → H+ [cytosol] + NADH [cytosol] + retinal [cytosol]. (No1), no gene assigned.
- 2.24014e-09 prot_Q92781 [extracellular] + pmet_HMR_6633 [endoplasmic reticulum] → H+ [endoplasmic reticulum] + NADH [endoplasmic reticulum] + retinal [endoplasmic reticulum]. (No1), no gene assigned.
- 2.24014e-09 prot_Q92781 [extracellular] + pmet_HMR_6638 [cytosol] → 11-cis-retinol [cytosol] + NAD+ [cytosol]. (No1), no gene assigned.
- 2.24014e-09 prot_Q92781 [extracellular] + pmet_HMR_6644 [cytosol] → 9-cis-retinol [cytosol] + NAD+ [cytosol]. (No1), no gene assigned.
- 2.24014e-09 prot_Q92781 [extracellular] + pmet_HMR_8709 [cytosol] → 11-cis-retinol [cytosol] + NADP+ [cytosol]. (No1), no gene assigned.
- 2.24014e-09 prot_Q92781 [extracellular] + pmet_HMR_6638_REV [cytosol] → 11-cis-retinal [cytosol] + H+ [cytosol] + NADH [cytosol]. (reversible) (No1), no gene assigned.
- 2.24014e-09 prot_Q92781 [extracellular] + pmet_HMR_6644_REV [cytosol] → 9-cis-retinal [cytosol] + H+ [cytosol] + NADH [cytosol]. (reversible) (No1), no gene assigned.
- 2.24014e-09 prot_Q92781 [extracellular] + pmet_HMR_8709_REV [cytosol] → 11-cis-retinal [cytosol] + H+ [cytosol] + NADPH [cytosol]. (reversible) (No1), no gene assigned.
- 85.2702 prot_pool [peroxisome] → prot_Q92800 [extracellular]. draw_prot_Q92800, encoded by EZH1.
- pmet_HMR_8025 [nucleus] + 0.0455373 prot_Q92800 [extracellular] → histone-N6-methyl-L-lysine [nucleus] + SAH [nucleus]. (No7), no gene assigned.
- 0.0455373 prot_Q92800 [extracellular] + pmet_HMR_8026 [nucleus] → N6,N6-dimethyl-L-lysine [nucleus] + SAH [nucleus]. (No7), no gene assigned.
- 0.0455373 prot_Q92800 [extracellular] + pmet_HMR_8027 [nucleus] → N6,N6,N6-trimethyl-L-lysine [nucleus] + SAH [nucleus]. (No7), no gene assigned.
- 35.9639 prot_pool [peroxisome] → prot_Q92820 [extracellular]. draw_prot_Q92820, encoded by GGH.
- 10-formyl-THF-glu(5) [lysosome] + 4 H2O [lysosome] + 5.76302e-06 prot_Q92820 [extracellular] → 10-formyl-THF [lysosome] + 4 glutamate [lysosome]. (No1), encoded by GGH.
- 10-formyl-THF-glu(6) [lysosome] + H2O [lysosome] + 5.76302e-06 prot_Q92820 [extracellular] → 10-formyl-THF-glu(5) [lysosome] + glutamate [lysosome]. (No1), encoded by GGH.
- 10-formyl-THF-glu(7) [lysosome] + H2O [lysosome] + 5.76302e-06 prot_Q92820 [extracellular] → 10-formyl-THF-glu(6) [lysosome] + glutamate [lysosome]. (No1), encoded by GGH.
- 4 H2O [lysosome] + pentaglutamyl-folate(DHF) [lysosome] + 5.76302e-06 prot_Q92820 [extracellular] → dihydrofolate [lysosome] + 4 glutamate [lysosome]. (No1), encoded by GGH.
- 4 H2O [lysosome] + pentaglutamyl-folate(THF) [lysosome] + 5.76302e-06 prot_Q92820 [extracellular] → 4 glutamate [lysosome] + THF [lysosome]. (No1), encoded by GGH.
- H2O [lysosome] + hexaglutamyl-folate(DHF) [lysosome] + 5.76302e-06 prot_Q92820 [extracellular] → glutamate [lysosome] + pentaglutamyl-folate(DHF) [lysosome]. (No1), encoded by GGH.
- H2O [lysosome] + hexaglutamyl-folate(THF) [lysosome] + 5.76302e-06 prot_Q92820 [extracellular] → glutamate [lysosome] + pentaglutamyl-folate(THF) [lysosome]. (No1), encoded by GGH.
- H2O [lysosome] + heptaglutamyl-folate(DHF) [lysosome] + 5.76302e-06 prot_Q92820 [extracellular] → glutamate [lysosome] + hexaglutamyl-folate(DHF) [lysosome]. (No1), encoded by GGH.
- H2O [lysosome] + heptaglutamyl-folate(THF) [lysosome] + 5.76302e-06 prot_Q92820 [extracellular] → glutamate [lysosome] + hexaglutamyl-folate(THF) [lysosome]. (No1), encoded by GGH.
- 133.291 prot_pool [peroxisome] → prot_Q92835 [extracellular]. draw_prot_Q92835, encoded by INPP5D.
- pmet_HMR_6565 [cytosol] + 2.86074e-07 prot_Q92835 [extracellular] → 1D-myo-inositol-1,3,4-trisphosphate [cytosol] + Pi [cytosol]. (No3), no gene assigned.
- 80.2719 prot_pool [peroxisome] → prot_Q92841 [extracellular]. draw_prot_Q92841, encoded by DDX17.
- 29.7464 prot_pool [peroxisome] → prot_Q92871 [extracellular]. draw_prot_Q92871, encoded by PMM1.
- pmet_HMR_4385 [cytosol] + 6.31313e-05 prot_Q92871 [extracellular] → mannose-1-phosphate [cytosol]. (No2), no gene assigned.
- 111.271 prot_pool [peroxisome] → prot_Q92932 [extracellular]. draw_prot_Q92932, encoded by PTPRN2.
- pmet_HMR_7618 [cytosol] + 2.86074e-07 prot_Q92932 [extracellular] → L-tyrosine [cytosol] + Pi [cytosol]. (No41), no gene assigned.
- 48.1268 prot_pool [peroxisome] → prot_Q92947 [extracellular]. draw_prot_Q92947, encoded by GCDH.
- 26.2626 prot_pool [peroxisome] → prot_Q92988 [extracellular]. draw_prot_Q92988, encoded by DLX4.
- pmet_HMR_4706 [cytosol] + 0.000621427 prot_Q92988 [extracellular] → fructose-6-phosphate [cytosol] + Pi [cytosol]. (No2), no gene assigned.
- 31.4452 prot_pool [peroxisome] → prot_Q93015 [extracellular]. draw_prot_Q93015, encoded by NAT6.
- pmet_HMR_1088 [cytosol] + 9.4162e-06 prot_Q93015 [extracellular] → acetyl-CoA [cytosol] + leukotriene E4 [cytosol]. (No46), no gene assigned.
- 9.4162e-06 prot_Q93015 [extracellular] + pmet_HMR_1091 [nucleus] → acetyl-CoA [nucleus] + leukotriene E4 [nucleus]. (No46), no gene assigned.
- 7.21501e-06 prot_Q93015 [extracellular] + pmet_HMR_1088_REV [cytosol] → CoA [cytosol] + N-acetyl-LTE4 [cytosol]. (reversible) (No46), no gene assigned.
- 7.21501e-06 prot_Q93015 [extracellular] + pmet_HMR_1091_REV [nucleus] → CoA [nucleus] + N-acetyl-LTE4 [nucleus]. (reversible) (No46), no gene assigned.
- 96.4116 prot_pool [peroxisome] → prot_Q93050 [extracellular]. draw_prot_Q93050, encoded by ATP6V0A1.
- 82.2538 prot_pool [peroxisome] → prot_Q93063 [extracellular]. draw_prot_Q93063, encoded by EXT2.
- pmet_HMR_7208 [Golgi apparatus] + 5.08751e-08 prot_Q93063 [extracellular] → heparan sulfate, precursor 2 [Golgi apparatus] + UDP [Golgi apparatus]. (No1), no gene assigned.
- 0.000298686 prot_Q93063 [extracellular] + pmet_HMR_7209 [Golgi apparatus] → heparan sulfate, precursor 3 [Golgi apparatus] + UDP [Golgi apparatus]. (No2), no gene assigned.
- 5.08751e-08 prot_Q93063 [extracellular] + pmet_HMR_7210 [Golgi apparatus] → heparan sulfate, precursor 4 [Golgi apparatus] + UDP [Golgi apparatus]. (No1), no gene assigned.
- 0.000298686 prot_Q93063 [extracellular] + pmet_HMR_7211 [Golgi apparatus] → heparan sulfate, precursor 5 [Golgi apparatus] + UDP [Golgi apparatus]. (No2), no gene assigned.
- 5.08751e-08 prot_Q93063 [extracellular] + pmet_HMR_7212 [Golgi apparatus] → heparan sulfate, precursor 6 [Golgi apparatus] + UDP [Golgi apparatus]. (No1), no gene assigned.
- 0.000298686 prot_Q93063 [extracellular] + pmet_HMR_7213 [Golgi apparatus] → heparan sulfate, precursor 7 [Golgi apparatus] + UDP [Golgi apparatus]. (No2), no gene assigned.
- 5.08751e-08 prot_Q93063 [extracellular] + pmet_HMR_7214 [Golgi apparatus] → heparan sulfate, precursor 8 [Golgi apparatus] + UDP [Golgi apparatus]. (No1), no gene assigned.
- 0.000298686 prot_Q93063 [extracellular] + pmet_HMR_7215 [Golgi apparatus] → heparan sulfate, precursor 9 [Golgi apparatus] + UDP [Golgi apparatus]. (No2), no gene assigned.
- 35.8772 prot_pool [peroxisome] → prot_Q93070 [extracellular]. draw_prot_Q93070, encoded by ART4.
- pmet_HMR_7623 [cytosol] + 2.62055e-05 prot_Q93070 [extracellular] → omega-N-(ADP-D-ribosyl)-L-arginine [cytosol] + H+ [cytosol] + nicotinamide [cytosol]. (No2), no gene assigned.
- 2.62055e-05 prot_Q93070 [extracellular] + pmet_HMR_7625 [cytosol] → N(omega)-(ADP-D-ribosyl)-L-arginine [cytosol] + nicotinamide [cytosol]. (No2), no gene assigned.
- 44.998 prot_pool [peroxisome] → prot_Q93088 [extracellular]. draw_prot_Q93088, encoded by BHMT.
- pmet_HMR_4699 [cytosol] + 3.15657e-06 prot_Q93088 [extracellular] → dimethylglycine [cytosol] + methionine [cytosol]. (No2), no gene assigned.
- 19.8149 prot_pool [peroxisome] → prot_Q93096 [extracellular]. draw_prot_Q93096, encoded by PTP4A1.
- pmet_HMR_7618 [cytosol] + 1.07666e-06 prot_Q93096 [extracellular] → L-tyrosine [cytosol] + Pi [cytosol]. (No21), no gene assigned.
- 49.9633 prot_pool [peroxisome] → prot_Q93099 [extracellular]. draw_prot_Q93099, encoded by HGD.
- 124.883 prot_pool [peroxisome] → prot_Q93100 [extracellular]. draw_prot_Q93100, encoded by PHKB.
- pmet_HMR_9488 [cytosol] + 1.14548e-05 prot_Q93100 [extracellular] → [phosphorylase A] [cytosol] + 4 ADP [cytosol]. (No3), no gene assigned.
- 113.735 prot_pool [peroxisome] → prot_Q969F9 [extracellular]. draw_prot_Q969F9, encoded by HPS3.
- 17.6229 prot_pool [peroxisome] → prot_Q969G6 [extracellular]. draw_prot_Q969G6, encoded by RFK.
- 23.772 prot_pool [peroxisome] → prot_Q969K7 [extracellular]. draw_prot_Q969K7, encoded by TMEM54.
- pmet_HMR_4358 [cytosol] + 5.83567e-06 prot_Q969K7 [extracellular] → ATP [cytosol] + pyruvate [cytosol]. (No2), no gene assigned.
- 65.699 prot_pool [peroxisome] → prot_Q969N2 [extracellular]. draw_prot_Q969N2, encoded by PIGT.
- pmet_HMR_8402 [endoplasmic reticulum] + 7.01459e-10 prot_Q969N2 [extracellular] → em2emgacpail [endoplasmic reticulum] + gpi [endoplasmic reticulum]. (No3), no gene assigned.
- 7.01459e-10 prot_Q969N2 [extracellular] + pmet_HMR_8404 [endoplasmic reticulum] → gpi [endoplasmic reticulum] + gpi [endoplasmic reticulum]. (No3), no gene assigned.
- 7.01459e-10 prot_Q969N2 [extracellular] + pmet_HMR_8406 [endoplasmic reticulum] → gpi [endoplasmic reticulum] + m3gacpail [endoplasmic reticulum]. (No3), no gene assigned.
- 7.01459e-10 prot_Q969N2 [extracellular] + pmet_HMR_8407 [endoplasmic reticulum] → gpi [endoplasmic reticulum] + mem2emgacpail [endoplasmic reticulum]. (No3), no gene assigned.
- 86.5999 prot_pool [peroxisome] → prot_Q969S9 [extracellular]. draw_prot_Q969S9, encoded by GFM2.
- 34.3891 prot_pool [peroxisome] → prot_Q969T7 [extracellular]. draw_prot_Q969T7, encoded by NT5C3B.
- pmet_HMR_4010 [cytosol] + 9.61169e-07 prot_Q969T7 [extracellular] → adenosine [cytosol] + Pi [cytosol]. (No5), no gene assigned.
- 9.61169e-07 prot_Q969T7 [extracellular] + pmet_HMR_4082 [mitochondria] → adenosine [mitochondria] + Pi [mitochondria]. (No5), no gene assigned.
- 9.61169e-07 prot_Q969T7 [extracellular] + pmet_HMR_4417 [cytosol] → inosine [cytosol] + Pi [cytosol]. (No5), no gene assigned.
- 9.61169e-07 prot_Q969T7 [extracellular] + pmet_HMR_4449 [cytosol] → guanosine [cytosol] + Pi [cytosol]. (No5), no gene assigned.
- 9.61169e-07 prot_Q969T7 [extracellular] + pmet_HMR_4602 [cytosol] → deoxyguanosine [cytosol] + Pi [cytosol]. (No5), no gene assigned.
- 9.61169e-07 prot_Q969T7 [extracellular] + pmet_HMR_4632 [cytosol] → deoxyadenosine [cytosol] + Pi [cytosol]. (No5), no gene assigned.
- 9.61169e-07 prot_Q969T7 [extracellular] + pmet_HMR_4705 [cytosol] → Pi [cytosol] + xanthosine [cytosol]. (No5), no gene assigned.
- 9.61169e-07 prot_Q969T7 [extracellular] + pmet_HMR_4056 [cytosol] → Pi [cytosol] + thymidine [cytosol]. (No5), no gene assigned.
- 9.61169e-07 prot_Q969T7 [extracellular] + pmet_HMR_4177 [cytosol] → cytidine [cytosol] + Pi [cytosol]. (No5), no gene assigned.
- 9.61169e-07 prot_Q969T7 [extracellular] + pmet_HMR_4484 [mitochondria] → Pi [mitochondria] + thymidine [mitochondria]. (No5), no gene assigned.
- 9.61169e-07 prot_Q969T7 [extracellular] + pmet_HMR_4510 [cytosol] → deoxycytidine [cytosol] + Pi [cytosol]. (No5), no gene assigned.
- 9.61169e-07 prot_Q969T7 [extracellular] + pmet_HMR_4252 [cytosol] → nicotinate D-ribonucleoside [cytosol] + Pi [cytosol]. (No5), no gene assigned.
- 9.61169e-07 prot_Q969T7 [extracellular] + pmet_HMR_4264 [cytosol] → nicotinamide ribonucleoside [cytosol] + Pi [cytosol]. (No5), no gene assigned.
- 43.6329 prot_pool [peroxisome] → prot_Q969W1 [extracellular]. draw_prot_Q969W1, encoded by ZDHHC16.
- pmet_HMR_1088 [cytosol] + 9.4162e-06 prot_Q969W1 [extracellular] → acetyl-CoA [cytosol] + leukotriene E4 [cytosol]. (No30), no gene assigned.
- 9.4162e-06 prot_Q969W1 [extracellular] + pmet_HMR_1091 [nucleus] → acetyl-CoA [nucleus] + leukotriene E4 [nucleus]. (No30), no gene assigned.
- 7.21501e-06 prot_Q969W1 [extracellular] + pmet_HMR_1088_REV [cytosol] → CoA [cytosol] + N-acetyl-LTE4 [cytosol]. (reversible) (No30), no gene assigned.
- 7.21501e-06 prot_Q969W1 [extracellular] + pmet_HMR_1091_REV [nucleus] → CoA [nucleus] + N-acetyl-LTE4 [nucleus]. (reversible) (No30), no gene assigned.
- 38.0674 prot_pool [peroxisome] → prot_Q969X2 [extracellular]. draw_prot_Q969X2, encoded by ST6GALNAC6.
- pmet_HMR_8168 [Golgi apparatus] + 0.00047081 prot_Q969X2 [extracellular] → CMP [Golgi apparatus] + GD1alpha [Golgi apparatus]. (No2), no gene assigned.
- 0.00047081 prot_Q969X2 [extracellular] + pmet_HMR_0823 [cytosol] → CMP [cytosol] + GD1a [cytosol]. (No2), no gene assigned.
- 26.0743 prot_pool [peroxisome] → prot_Q96A05 [extracellular]. draw_prot_Q96A05, encoded by ATP6V1E2.
- pmet_HMR_6916 [mitochondria] + 1.16713e-06 prot_Q96A05 [extracellular] → ATP [mitochondria] + 4 H+ [mitochondria] + H2O [mitochondria]. (No141), no gene assigned.
- 34.6769 prot_pool [peroxisome] → prot_Q96AB6 [extracellular]. draw_prot_Q96AB6, encoded by NTAN1.
- pmet_HMR_5336 [cytosol] + 1.66135e-07 prot_Q96AB6 [extracellular] → glutamate [cytosol] + glycine [cytosol] + S-[2-carboxy-1-(1H-imidazol-4-yl)ethyl]-L-cysteine [cytosol]. (No12), no gene assigned.
- 1.66135e-07 prot_Q96AB6 [extracellular] + pmet_HMR_5339 [cytosol] → acetate [cytosol] + S-[2-carboxy-1-(1H-imidazol-4-yl)ethyl]-L-cysteine [cytosol]. (No12), no gene assigned.
- 1.66135e-07 prot_Q96AB6 [extracellular] + pmet_HMR_5340 [cytosol] → NH4+ [cytosol] + S-[2-carboxy-1-(1H-imidazol-4-yl)ethyl]-3-thiolactate [cytosol]. (No12), no gene assigned.
- 1.66135e-07 prot_Q96AB6 [extracellular] + pmet_HMR_5336_REV [cytosol] → 2 H+ [cytosol] + H2O [cytosol] + S-[2-carboxy-1-(1H-imidazol-4-yl)ethyl]glutathione [cytosol]. (reversible) (No12), no gene assigned.
- 5.86029e-06 prot_Q96AB6 [extracellular] + pmet_HMR_5339_REV [cytosol] → H2O [cytosol] + N-acetyl-S-[2-carboxy-1-(1H-imidazol-4-yl)ethyl]-L-cysteine [cytosol]. (reversible) (No12), no gene assigned.
- 55.3156 prot_pool [peroxisome] → prot_Q96AD5 [extracellular]. draw_prot_Q96AD5, encoded by PNPLA2.
- 3.10945e-08 prot_Q96AD5 [extracellular] + pmet_HMR_0665 [cytosol] → 1,2-diacylglycerol-LD-TAG pool [cytosol] + fatty acid-LD-TG3 pool [cytosol]. (No7), no gene assigned.
- 3.10945e-08 prot_Q96AD5 [extracellular] + pmet_HMR_0667 [cytosol] → 1-acylglycerol-LD-TG1 pool [cytosol] + fatty acid-LD-TG2 pool [cytosol]. (No7), no gene assigned.
- 3.10945e-08 prot_Q96AD5 [extracellular] + pmet_HMR_0668 [cytosol] → 1-acylglycerol-LD-PI pool [cytosol] + fatty acid-LD-PI pool [cytosol]. (No7), no gene assigned.
- 3.10945e-08 prot_Q96AD5 [extracellular] + pmet_HMR_0669 [cytosol] → 1-acylglycerol-LD-PC pool [cytosol] + fatty acid-LD-PC pool [cytosol]. (No7), no gene assigned.
- 3.10945e-08 prot_Q96AD5 [extracellular] + pmet_HMR_0670 [cytosol] → 1-acylglycerol-LD-PE pool [cytosol] + fatty acid-LD-PE pool [cytosol]. (No7), no gene assigned.
- 3.10945e-08 prot_Q96AD5 [extracellular] + pmet_HMR_0671 [cytosol] → 1-acylglycerol-LD-PS pool [cytosol] + fatty acid-LD-PS pool [cytosol]. (No7), no gene assigned.
- 3.10945e-08 prot_Q96AD5 [extracellular] + pmet_HMR_0672 [cytosol] → 1-acylglycerol-LD-SM pool [cytosol] + fatty acid-LD-SM pool [cytosol]. (No7), no gene assigned.
- 3.10945e-08 prot_Q96AD5 [extracellular] + pmet_HMR_0030 [cytosol] → activation-ppara [nucleus]. (No29), no gene assigned.
- 3.10945e-08 prot_Q96AD5 [extracellular] + pmet_HMR_6636 [cytosol] → fatty acid-retinol pool [cytosol] + retinol [cytosol]. (No10), no gene assigned.
- 24.9276 prot_pool [peroxisome] → prot_Q96AT9 [extracellular]. draw_prot_Q96AT9, encoded by RPE.
- 57.1075 prot_pool [peroxisome] → prot_Q96BR1 [extracellular]. draw_prot_Q96BR1, encoded by SGK3.
- pmet_HMR_9577 [cytosol] + 1.73611 prot_Q96BR1 [extracellular] → ADP [cytosol] + phosphoprotein [cytosol]. (No66), no gene assigned.
- 59.9926 prot_pool [peroxisome] → prot_Q96C11 [extracellular]. draw_prot_Q96C11, encoded by FGGY.
- pmet_HMR_4182 [cytosol] + 8.68056e-05 prot_Q96C11 [extracellular] → CMP [cytosol] + GDP [cytosol]. (No5), no gene assigned.
- 37.765 prot_pool [peroxisome] → prot_Q96C23 [extracellular]. draw_prot_Q96C23, encoded by GALM.
- 33.637 prot_pool [peroxisome] → prot_Q96C36 [extracellular]. draw_prot_Q96C36, encoded by PYCR2.
- pmet_HMR_3833 [cytosol] + 3.75375e-06 prot_Q96C36 [extracellular] → NADP+ [cytosol] + proline [cytosol]. (No2), no gene assigned.
- 1.27421e-06 prot_Q96C36 [extracellular] + pmet_HMR_3835 [cytosol] → NAD+ [cytosol] + proline [cytosol]. (No2), no gene assigned.
- 1.27421e-06 prot_Q96C36 [extracellular] + pmet_HMR_3837 [mitochondria] → NAD+ [mitochondria] + proline [mitochondria]. (No2), no gene assigned.
- 1.27421e-06 prot_Q96C36 [extracellular] + pmet_HMR_4778 [cytosol] → H+ [cytosol] + L-1-pyrroline-3-hydroxy-5-carboxylate [cytosol] + NADH [cytosol]. (No2), no gene assigned.
- 1.27421e-06 prot_Q96C36 [extracellular] + pmet_HMR_4779 [mitochondria] → H+ [mitochondria] + L-1-pyrroline-3-hydroxy-5-carboxylate [mitochondria] + NADH [mitochondria]. (No2), no gene assigned.
- 5.05051e-06 prot_Q96C36 [extracellular] + pmet_HMR_4780 [cytosol] → H+ [cytosol] + L-1-pyrroline-3-hydroxy-5-carboxylate [cytosol] + NADPH [cytosol]. (No2), no gene assigned.
- 5.05051e-06 prot_Q96C36 [extracellular] + pmet_HMR_4781 [mitochondria] → H+ [mitochondria] + L-1-pyrroline-3-hydroxy-5-carboxylate [mitochondria] + NADPH [mitochondria]. (No2), no gene assigned.
- 3.75375e-06 prot_Q96C36 [extracellular] + pmet_HMR_8609 [mitochondria] → NADP+ [mitochondria] + proline [mitochondria]. (No2), no gene assigned.
- 142.441 prot_pool [peroxisome] → prot_Q96C45 [extracellular]. draw_prot_Q96C45, encoded by ULK4.
- pmet_HMR_9577 [cytosol] + 1.73611 prot_Q96C45 [extracellular] → ADP [cytosol] + phosphoprotein [cytosol]. (No217), no gene assigned.
- 22.395 prot_pool [peroxisome] → prot_Q96CD2 [extracellular]. draw_prot_Q96CD2, encoded by PPCDC.
- 68.1242 prot_pool [peroxisome] → prot_Q96CM8 [extracellular]. draw_prot_Q96CM8, encoded by ACSF2.
- pmet_HMR_1065 [cytosol] + 4.62963e-05 prot_Q96CM8 [extracellular] → 9,10-epoxy-(6Z,12Z)-octadecadienoic acid [cytosol] + acetyl-CoA [cytosol] + AMP [cytosol] + H2O2 [cytosol] + NADH [cytosol] + PPi [cytosol]. (No17), no gene assigned.
- 4.62963e-05 prot_Q96CM8 [extracellular] + pmet_HMR_1067 [cytosol] → 5,6-epoxy-(8Z)-tetradecenoic acid [cytosol] + acetyl-CoA [cytosol] + AMP [cytosol] + H2O2 [cytosol] + NADH [cytosol] + PPi [cytosol]. (No17), no gene assigned.
- 4.62963e-05 prot_Q96CM8 [extracellular] + pmet_HMR_1068 [cytosol] → 12,13-epoxy-(6Z,9Z)-octadecadienoic acid [cytosol] + acetyl-CoA [cytosol] + AMP [cytosol] + H2O2 [cytosol] + NADH [cytosol] + PPi [cytosol]. (No17), no gene assigned.
- 4.62963e-05 prot_Q96CM8 [extracellular] + pmet_HMR_1070 [cytosol] → 8,9-epoxy-(5Z)-tetradecenoic acid [cytosol] + acetyl-CoA [cytosol] + AMP [cytosol] + H2O2 [cytosol] + NADH [cytosol] + PPi [cytosol]. (No17), no gene assigned.
- 4.62963e-05 prot_Q96CM8 [extracellular] + pmet_HMR_6432 [mitochondria] → 11-carboxy-alpha-tocotrienol [mitochondria] + AMP [mitochondria] + H2O2 [mitochondria] + NADH [mitochondria] + PPi [mitochondria] + propanoyl-CoA [mitochondria]. (No17), no gene assigned.
- 4.62963e-05 prot_Q96CM8 [extracellular] + pmet_HMR_6433 [mitochondria] → 9-carboxy-alpha-tocotrienol [mitochondria] + acetyl-CoA [mitochondria] + AMP [mitochondria] + H2O2 [mitochondria] + NADH [mitochondria] + PPi [mitochondria]. (No18), no gene assigned.
- 4.62963e-05 prot_Q96CM8 [extracellular] + pmet_HMR_6435 [mitochondria] → 5-carboxy-alpha-chromanol [mitochondria] + acetyl-CoA [mitochondria] + AMP [mitochondria] + H2O2 [mitochondria] + NADH [mitochondria] + PPi [mitochondria]. (No18), no gene assigned.
- 4.62963e-05 prot_Q96CM8 [extracellular] + pmet_HMR_6436 [mitochondria] → 3-carboxy-alpha-chromanol [mitochondria] + AMP [mitochondria] + H2O2 [mitochondria] + NADH [mitochondria] + PPi [mitochondria] + propanoyl-CoA [mitochondria]. (No17), no gene assigned.
- 4.62963e-05 prot_Q96CM8 [extracellular] + pmet_HMR_6448 [mitochondria] → 9-carboxy-gamma-tocotrienol [mitochondria] + acetyl-CoA [mitochondria] + AMP [mitochondria] + H2O2 [mitochondria] + NADH [mitochondria] + PPi [mitochondria]. (No18), no gene assigned.
- 4.62963e-05 prot_Q96CM8 [extracellular] + pmet_HMR_6450 [mitochondria] → 7-carboxy-gamma-tocotrienol [mitochondria] + AMP [mitochondria] + H2O2 [mitochondria] + NADH [mitochondria] + PPi [mitochondria] + propanoyl-CoA [mitochondria]. (No17), no gene assigned.
- 4.62963e-05 prot_Q96CM8 [extracellular] + pmet_HMR_6451 [mitochondria] → 5-carboxy-gamma-chromanol [mitochondria] + acetyl-CoA [mitochondria] + AMP [mitochondria] + H2O2 [mitochondria] + NADH [mitochondria] + PPi [mitochondria]. (No18), no gene assigned.
- 4.62963e-05 prot_Q96CM8 [extracellular] + pmet_HMR_6453 [mitochondria] → AMP [mitochondria] + gamma-carboxyethyl-hydroxychroman [mitochondria] + H2O2 [mitochondria] + NADH [mitochondria] + PPi [mitochondria] + propanoyl-CoA [mitochondria]. (No17), no gene assigned.
- 4.62963e-05 prot_Q96CM8 [extracellular] + pmet_HMR_6471 [mitochondria] → 9-carboxy-gamma-chromanol [mitochondria] + acetyl-CoA [mitochondria] + AMP [mitochondria] + H2O2 [mitochondria] + NADH [mitochondria] + PPi [mitochondria]. (No17), no gene assigned.
- 4.62963e-05 prot_Q96CM8 [extracellular] + pmet_HMR_6472 [mitochondria] → 7-carboxy-gamma-chromanol [mitochondria] + AMP [mitochondria] + H2O2 [mitochondria] + NADH [mitochondria] + PPi [mitochondria] + propanoyl-CoA [mitochondria]. (No17), no gene assigned.
- 4.62963e-05 prot_Q96CM8 [extracellular] + pmet_HMR_6473 [mitochondria] → 5-carboxy-gamma-chromanol [mitochondria] + acetyl-CoA [mitochondria] + AMP [mitochondria] + H2O2 [mitochondria] + NADH [mitochondria] + PPi [mitochondria]. (No17), no gene assigned.
- 4.62963e-05 prot_Q96CM8 [extracellular] + pmet_HMR_6484 [mitochondria] → 9-carboxy-alpha-chromanol [mitochondria] + acetyl-CoA [mitochondria] + AMP [mitochondria] + H2O2 [mitochondria] + NADH [mitochondria] + PPi [mitochondria]. (No17), no gene assigned.
- 4.62963e-05 prot_Q96CM8 [extracellular] + pmet_HMR_6486 [mitochondria] → 7-carboxy-alpha-chromanol [mitochondria] + AMP [mitochondria] + H2O2 [mitochondria] + NADH [mitochondria] + PPi [mitochondria] + propanoyl-CoA [mitochondria]. (No17), no gene assigned.
- 23.5165 prot_pool [peroxisome] → prot_Q96DR4 [extracellular]. draw_prot_Q96DR4, encoded by STARD4.
- pmet_HMR_1924 [cytosol] + 9.67867e-06 prot_Q96DR4 [extracellular] → cholesterol-STAR [cytosol]. (No5), no gene assigned.
- 75.2068 prot_pool [peroxisome] → prot_Q96DU7 [extracellular]. draw_prot_Q96DU7, encoded by ITPKC.
- pmet_HMR_6563 [cytosol] + 0.000252525 prot_Q96DU7 [extracellular] → 1D-myo-inositol-1,3,4,5-tetrakisphosphate [cytosol] + ADP [cytosol]. (No1), no gene assigned.
- 81.6805 prot_pool [peroxisome] → prot_Q96EB6 [extracellular]. draw_prot_Q96EB6, encoded by SIRT1.
- pmet_HMR_5336 [cytosol] + 1.66135e-07 prot_Q96EB6 [extracellular] → glutamate [cytosol] + glycine [cytosol] + S-[2-carboxy-1-(1H-imidazol-4-yl)ethyl]-L-cysteine [cytosol]. (No4), no gene assigned.
- 1.66135e-07 prot_Q96EB6 [extracellular] + pmet_HMR_5339 [cytosol] → acetate [cytosol] + S-[2-carboxy-1-(1H-imidazol-4-yl)ethyl]-L-cysteine [cytosol]. (No4), no gene assigned.
- 1.66135e-07 prot_Q96EB6 [extracellular] + pmet_HMR_5340 [cytosol] → NH4+ [cytosol] + S-[2-carboxy-1-(1H-imidazol-4-yl)ethyl]-3-thiolactate [cytosol]. (No4), no gene assigned.
- 1.66135e-07 prot_Q96EB6 [extracellular] + pmet_HMR_5336_REV [cytosol] → 2 H+ [cytosol] + H2O [cytosol] + S-[2-carboxy-1-(1H-imidazol-4-yl)ethyl]glutathione [cytosol]. (reversible) (No4), no gene assigned.
- 5.86029e-06 prot_Q96EB6 [extracellular] + pmet_HMR_5339_REV [cytosol] → H2O [cytosol] + N-acetyl-S-[2-carboxy-1-(1H-imidazol-4-yl)ethyl]-L-cysteine [cytosol]. (reversible) (No4), no gene assigned.
- 20.7488 prot_pool [peroxisome] → prot_Q96EK6 [extracellular]. draw_prot_Q96EK6, encoded by GNPNAT1.
- 36.3816 prot_pool [peroxisome] → prot_Q96EU7 [extracellular]. draw_prot_Q96EU7, encoded by C1GALT1C1.
- pmet_HMR_7438 [Golgi apparatus] + 119.048 prot_Q96EU7 [extracellular] → T-antigen [Golgi apparatus] + UDP [Golgi apparatus]. (No2), no gene assigned.
- 27.388 prot_pool [peroxisome] → prot_Q96EY8 [extracellular]. draw_prot_Q96EY8, encoded by MMAB.
- pmet_HMR_8615 [mitochondria] + 9.33393e-07 prot_Q96EY8 [extracellular] → cob(I)alamin [mitochondria] + triphosphate [mitochondria]. (No1), no gene assigned.
- 9.33393e-07 prot_Q96EY8 [extracellular] + pmet_HMR_8615_REV [mitochondria] → ATP [mitochondria] + cob(II)alamin [mitochondria] + H+ [mitochondria]. (reversible) (No1), no gene assigned.
- 9.33393e-07 prot_Q96EY8 [extracellular] + pmet_HMR_8616_REV [mitochondria] → ATP [mitochondria] + cob(I)alamin [mitochondria] + H+ [cytosol]. (reversible) (No1), no gene assigned.
- 19.1549 prot_pool [peroxisome] → prot_Q96F10 [extracellular]. draw_prot_Q96F10, encoded by SAT2.
- pmet_HMR_6929 [cytosol] + 0.00231481 prot_Q96F10 [extracellular] → acetyl-CoA [cytosol] + spermine [cytosol]. (No2), no gene assigned.
- 0.00231481 prot_Q96F10 [extracellular] + pmet_HMR_6930 [peroxisome] → acetyl-CoA [peroxisome] + spermine [peroxisome]. (No2), no gene assigned.
- 4.93827e-06 prot_Q96F10 [extracellular] + pmet_HMR_6938 [cytosol] → acetyl-CoA [cytosol] + spermidine [cytosol]. (No2), no gene assigned.
- 4.93827e-06 prot_Q96F10 [extracellular] + pmet_HMR_6939 [peroxisome] → acetyl-CoA [peroxisome] + spermidine [peroxisome]. (No2), no gene assigned.
- 0.00032375 prot_Q96F10 [extracellular] + pmet_HMR_8603 [cytosol] → CoA [cytosol] + N-acetylputrescine [cytosol]. (No2), no gene assigned.
- 5.55556e-05 prot_Q96F10 [extracellular] + pmet_HMR_6929_REV [cytosol] → CoA [cytosol] + N1-acetylspermine [cytosol]. (reversible) (No2), no gene assigned.
- 5.55556e-05 prot_Q96F10 [extracellular] + pmet_HMR_6930_REV [peroxisome] → CoA [peroxisome] + N1-acetylspermine [peroxisome]. (reversible) (No2), no gene assigned.
- 3.19285e-05 prot_Q96F10 [extracellular] + pmet_HMR_6938_REV [cytosol] → CoA [cytosol] + N1-acetylspermidine [cytosol]. (reversible) (No2), no gene assigned.
- 3.19285e-05 prot_Q96F10 [extracellular] + pmet_HMR_6939_REV [peroxisome] → CoA [peroxisome] + N1-acetylspermidine [peroxisome]. (reversible) (No2), no gene assigned.
- 24.1504 prot_pool [peroxisome] → prot_Q96F25 [extracellular]. draw_prot_Q96F25, encoded by ALG14.
- pmet_HMR_7265 [cytosol] + 8.25001e-06 prot_Q96F25 [extracellular] → N,N-chitobiosyldiphosphodolichol [cytosol] + UDP [cytosol]. (No2), no gene assigned.
- 108.312 prot_pool [peroxisome] → prot_Q96FC9 [extracellular]. draw_prot_Q96FC9, encoded by DDX11.
- 68.2826 prot_pool [peroxisome] → prot_Q96G03 [extracellular]. draw_prot_Q96G03, encoded by PGM2.
- pmet_HMR_4396 [cytosol] + 1.67508e-07 prot_Q96G03 [extracellular] → glucose-6-phosphate [cytosol]. (No2), no gene assigned.
- 1.67508e-07 prot_Q96G03 [extracellular] + pmet_HMR_4354 [cytosol] → ribose-5-phosphate [cytosol]. (No2), no gene assigned.
- 1.67508e-07 prot_Q96G03 [extracellular] + pmet_HMR_4710 [cytosol] → 2-deoxy-D-ribose-5-phosphate [cytosol]. (No1), no gene assigned.
- 1.67508e-07 prot_Q96G03 [extracellular] + pmet_HMR_4396_REV [cytosol] → glucose-1-phosphate [cytosol]. (reversible) (No2), no gene assigned.
- 1.67508e-07 prot_Q96G03 [extracellular] + pmet_HMR_4354_REV [cytosol] → ribose-1-phosphate [cytosol]. (reversible) (No2), no gene assigned.
- 1.67508e-07 prot_Q96G03 [extracellular] + pmet_HMR_4710_REV [cytosol] → 2-deoxy-D-ribose-1-phosphate [cytosol]. (reversible) (No1), no gene assigned.
- 44.8757 prot_pool [peroxisome] → prot_Q96G23 [extracellular]. draw_prot_Q96G23, encoded by CERS2.
- pmet_HMR_0750 [cytosol] + 0.00469219 prot_Q96G23 [extracellular] → CoA [cytosol] + dihydroceramide pool [cytosol]. (No3), no gene assigned.
- 0.00469219 prot_Q96G23 [extracellular] + pmet_HMR_0758 [cytosol] → acyl-CoA-LD-SM pool [cytosol] + sphingosine [cytosol]. (No3), no gene assigned.
- 34.674 prot_pool [peroxisome] → prot_Q96GA7 [extracellular]. draw_prot_Q96GA7, encoded by SDSL.
- pmet_HMR_3883 [cytosol] + 2.02758e-06 prot_Q96GA7 [extracellular] → NH3 [cytosol] + pyruvate [cytosol]. (No1), no gene assigned.
- 2.02758e-06 prot_Q96GA7 [extracellular] + pmet_HMR_3974 [cytosol] → NH3 [cytosol] + pyruvate [cytosol]. (No1), no gene assigned.
- 2.02758e-06 prot_Q96GA7 [extracellular] + pmet_HMR_4200 [cytosol] → dehydroalanine [cytosol] + H2O [cytosol]. (No1), no gene assigned.
- threonine [cytosol] + 2.02758e-06 prot_Q96GA7 [extracellular] → 2-oxobutyrate [cytosol] + NH3 [cytosol]. (No1), encoded by SDSL.
- 31.698 prot_pool [peroxisome] → prot_Q96GD0 [extracellular]. draw_prot_Q96GD0, encoded by PDXP.
- pmet_HMR_4064 [cytosol] + 0.000182749 prot_Q96GD0 [extracellular] → Pi [cytosol] + pyridoxal [cytosol]. (No4), no gene assigned.